# De Novo Triacylglycerol Biosynthesis TG(24:1(15Z)/20:3(5Z,8Z,11Z)/20:5(5Z,8Z,11Z,14Z,17Z)) (SMP0023943, PW024818)

Organism: Homo sapiens
Category: Metabolic

## Summary
A triglyceride (TG, triacylglycerol, TAG, or triacylglyceride) is an ester derived from glycerol and three fatty acids. Triglycerides are the main constituents of body fat in humans and other animals, as well as vegetable fat. They are also present in the blood to enable the bidirectional transference of adipose fat and blood glucose from the liver, and are a major component of human skin oils. (Wikipedia) De novo biosynthesis of triglycerides is also known as the phosphatidic acid pathway, and it is mainly associated with the liver and adipose tissue. All membrane-localized enzymes are coloured dark green in the image. First, dihydroxyacetone phosphate (or glycerone phosphate) from glycolysis is used by the cytosolic enzyme glycerol-3-phosphate dehydrogenase [NAD(+)] to synthesize sn-glycerol 3-phosphate. Second, the mitochondrial outer membrane enzyme glycerol-3-phosphate acyltransferase esterifies an acyl-group to the sn-1 position of sn-glycerol 3-phosphate to form 1-acyl-sn-glycerol 3-phosphate (lysophosphatidic acid or LPA). The next three steps are localized to the endoplasmic reticulum membrane. The enzyme 1-acyl-sn-glycerol-3-phosphate acyltransferase converts LPA into phosphatidic acid (1,2-diacyl-sn-glycerol 3-phosphate) by esterifying an acyl-group to the sn-2 position of the glycerol backbone. Next, magnesium-dependent phosphatidate phosphatase catalyzes the conversion of phosphatidic acid into diacylglycerol. Last, the enzyme diacylglycerol O-acyltransferase synthesizes triacylglycerol from diacylglycerol and a fatty acyl-CoA.

## Reactions and transport
1. NADH + Dihydroxyacetone phosphate + Hydrogen Ion => NAD + Glycerol 3-phosphate; catalysed by Glycerol-3-phosphate dehydrogenase [NAD(+)], cytoplasmic (GPD1)
2. Nervonoyl-CoA + Glycerol 3-phosphate => Coenzyme A + LPA(24:1(15Z)/0:0); catalysed by Glycerol-3-phosphate acyltransferase 1, mitochondrial (GPAM)
3. Meadoyl-CoA + LPA(24:1(15Z)/0:0) => Coenzyme A + PA(24:1(15Z)/20:3(5Z,8Z,11Z)); catalysed by 1-acyl-sn-glycerol-3-phosphate acyltransferase alpha (AGPAT1)
4. Water + PA(24:1(15Z)/20:3(5Z,8Z,11Z)) => DG(24:1(15Z)/20:3(5Z,8Z,11Z)/0:0) + Phosphate; catalysed by Phosphatidate phosphatase LPIN1 (LPIN1)
5. Eicosapentaenoyl-CoA + DG(24:1(15Z)/20:3(5Z,8Z,11Z)/0:0) => Coenzyme A + TG(24:1(15Z)/20:3(5Z,8Z,11Z)/20:5(5Z,8Z,11Z,14Z,17Z)); catalysed by Diacylglycerol O-acyltransferase 1 (DGAT1)

## Linked pathways
Glycolysis via Dihydroxyacetone phosphate

## Proteins
Glycerol-3-phosphate acyltransferase 1, mitochondrial (GPAM, Q9HCL2); Glycerol-3-phosphate dehydrogenase [NAD(+)], cytoplasmic (GPD1, P21695); 1-acyl-sn-glycerol-3-phosphate acyltransferase alpha (AGPAT1, Q99943); Diacylglycerol O-acyltransferase 1 (DGAT1, O75907); Phosphatidate phosphatase LPIN1 (LPIN1, Q14693)

## Metabolites
Coenzyme A; DG(24:1(15Z)/20:3(5Z,8Z,11Z)/0:0); Dihydroxyacetone phosphate; Eicosapentaenoyl-CoA; Glycerol 3-phosphate; Hydrogen Ion; LPA(24:1(15Z)/0:0); Meadoyl-CoA; NAD; NADH; Nervonoyl-CoA; PA(24:1(15Z)/20:3(5Z,8Z,11Z)); Phosphate; TG(24:1(15Z)/20:3(5Z,8Z,11Z)/20:5(5Z,8Z,11Z,14Z,17Z)); Water

## References
PMID 18238778, PMID 21873652, PMID 16214399, PMID 8944226, PMID 24549054, PMID 7772607, PMID 14702039, PMID 17974005